A KEGG organism pathway
Organism: Psychrobacter sp. YP14 (Prokaryotes > Bacteria > other Gammaproteobacteria > Psychrobacter)
Projected from a reference pathway through KEGG orthologs, so not all of it need apply to this organism.

Reaction sequence 1:
1) 5-Phospho-alpha-D-ribose 1-diphosphate <=> 1-(5-Phospho-D-ribosyl)-ATP. 1-(5-Phospho-D-ribosyl)-ATP + Diphosphate <=> ATP + 5-Phospho-alpha-D-ribose 1-diphosphate (R01071, EC 2.4.2.17). Catalysed by ATP phosphoribosyltransferase: DLE54_02580; ATP phosphoribosyltransferase regulatory subunit: DLE54_08485.
2) 1-(5-Phospho-D-ribosyl)-ATP => Phosphoribosyl-AMP. 1-(5-Phospho-D-ribosyl)-ATP + H2O <=> Phosphoribosyl-AMP + Diphosphate (R04035, EC 3.6.1.31). Catalysed by phosphoribosyl-AMP cyclohydrolase / phosphoribosyl-ATP pyrophosphohydrolase: DLE54_11255.
3) Phosphoribosyl-AMP => 5-(5-Phospho-D-ribosylaminoformimino)-1-(5-phosphoribosyl)-imidazole-4-carboxamide. Phosphoribosyl-AMP + H2O <=> 5-(5-Phospho-D-ribosylaminoformimino)-1-(5-phosphoribosyl)-imidazole-4-carboxamide (R04037, EC 3.5.4.19). Catalysed by phosphoribosyl-AMP cyclohydrolase / phosphoribosyl-ATP pyrophosphohydrolase: DLE54_11255.
4) 5-(5-Phospho-D-ribosylaminoformimino)-1-(5-phosphoribosyl)-imidazole-4-carboxamide <=> N-(5'-Phospho-D-1'-ribulosylformimino)-5-amino-1-(5''-phospho-D-ribosyl)-4-imidazolecarboxamide (R04640, EC 5.3.1.16). Catalysed by phosphoribosylformimino-5-aminoimidazole carboxamide ribotide isomerase: hisA (DLE54_00565).
5) N-(5'-Phospho-D-1'-ribulosylformimino)-5-amino-1-(5''-phospho-D-ribosyl)-4-imidazolecarboxamide => D-erythro-1-(Imidazol-4-yl)glycerol 3-phosphate. N-(5'-Phospho-D-1'-ribulosylformimino)-5-amino-1-(5''-phospho-D-ribosyl)-4-imidazolecarboxamide + L-Glutamine <=> D-erythro-1-(Imidazol-4-yl)glycerol 3-phosphate + 1-(5'-Phosphoribosyl)-5-amino-4-imidazolecarboxamide + L-Glutamate (R04558, EC 4.3.2.10). Catalysed by imidazole glycerol-phosphate synthase subunit HisF: DLE54_11080; imidazole glycerol-phosphate synthase subunit HisH: DLE54_00350.
6) D-erythro-1-(Imidazol-4-yl)glycerol 3-phosphate => 3-(Imidazol-4-yl)-2-oxopropyl phosphate. D-erythro-1-(Imidazol-4-yl)glycerol 3-phosphate <=> 3-(Imidazol-4-yl)-2-oxopropyl phosphate + H2O (R03457, EC 4.2.1.19). Catalysed by imidazoleglycerol-phosphate dehydratase: DLE54_00345.
7) 3-(Imidazol-4-yl)-2-oxopropyl phosphate <=> L-Histidinol phosphate. L-Histidinol phosphate + 2-Oxoglutarate <=> 3-(Imidazol-4-yl)-2-oxopropyl phosphate + L-Glutamate (R03243, EC 2.6.1.9). Catalysed by histidinol-phosphate aminotransferase: DLE54_02590, DLE54_06110.
8) L-Histidinol phosphate => L-Histidinol. L-Histidinol phosphate + H2O <=> L-Histidinol + Orthophosphate (R03013, EC 3.1.3.15). Catalysed by histidinol-phosphatase: DLE54_04205.
9) L-Histidinol => L-Histidinal. L-Histidinol + NAD+ <=> L-Histidinal + NADH + H+ (R03012, EC 1.1.1.23). Catalysed by histidinol dehydrogenase: hisD (DLE54_02585).
10) L-Histidinal => L-Histidine. L-Histidinal + H2O + NAD+ <=> L-Histidine + NADH + H+ (R01163, EC 1.1.1.23). Catalysed by histidinol dehydrogenase: hisD.

Reaction sequence 2 (genes listed for only part of it):
1) L-Histidine => Urocanate. L-Histidine <=> Urocanate + Ammonia (R01168, EC 4.3.1.3). Catalysed by histidine ammonia-lyase: hutH (DLE54_04270).
2) Urocanate => 4-Imidazolone-5-propanoate. 4-Imidazolone-5-propanoate <=> Urocanate + H2O (R02914, EC 4.2.1.49). Catalysed by urocanate hydratase: DLE54_04280.
3) 4-Imidazolone-5-propanoate => N-Formimino-L-glutamate. 4-Imidazolone-5-propanoate + H2O <=> N-Formimino-L-glutamate (R02288, EC 3.5.2.7). Catalysed by imidazolonepropionase: DLE54_04260.
4) N-Formimino-L-glutamate => N-Formyl-L-glutamate. Reaction R02286. No gene is listed for this step.
5) N-Formyl-L-glutamate => L-Glutamate. Reaction R00525. No gene is listed for this step.
  Alternative to steps 4-5: N-Formimino-L-glutamate => L-Glutamate. N-Formimino-L-glutamate + H2O <=> L-Glutamate + Formamide (R02285, EC 3.5.3.8). Catalysed by formiminoglutamase: DLE54_04265.

Further reactions:
  L-Glutamate + L-Cysteine => gamma-L-Glutamyl-L-cysteine. ATP + L-Glutamate + L-Cysteine <=> ADP + Orthophosphate + gamma-L-Glutamyl-L-cysteine (R00894, EC 6.3.2.2). Catalysed by glutamate---cysteine ligase: DLE54_00260.
  N-Methylhistamine => Methylimidazole acetaldehyde. N-Methylhistamine + H2O + Oxygen <=> Methylimidazole acetaldehyde + Ammonia + Hydrogen peroxide (R04674, EC 1.4.3.4). Catalysed by monoamine oxidase: DLE54_11440.

Name of this pathway: Histidine metabolism - Psychrobacter sp. YP14
KEGG pathway psyy00340
Class: Metabolism > Amino acid metabolism

Modules complete in this genome:
  Histidine biosynthesis, PRPP => histidine (M00026)
  Histidine degradation, histidine => N-formiminoglutamate => glutamate (M00045)
